Pathway: Naphthalene degradation - Bifidobacterium longum subsp. infantis 157F
KEGG pathway blf00626
Organism: Bifidobacterium longum subsp. infantis 157F (Prokaryotes > Bacteria > Actinomycetota > Bifidobacterium)
The steps and any description are KEGG's general ones. This genome's genes are matched to them by orthology.
Class: Metabolism > Xenobiotics biodegradation and metabolism

[Reactions]
1-Hydroxymethylnaphthalene => 1-Naphthaldehyde. 1-Hydroxymethylnaphthalene + NAD+ <=> 1-Naphthaldehyde + NADH + H+ (R06917, EC 1.1.1.1). Catalysed by acetaldehyde dehydrogenase / alcohol dehydrogenase: BLIF_1753.
(2-Naphthyl)methanol => 2-Naphthaldehyde. (2-Naphthyl)methanol + NAD+ <=> 2-Naphthaldehyde + NADH + H+ (R06927, EC 1.1.1.1). Catalysed by acetaldehyde dehydrogenase / alcohol dehydrogenase: BLIF_1753.
